Reactions with no subsystem in an organism or community that the file does not name
Subsystem of SRR9274651.asm1 (Gibbons-Lab/2021_microbiome_course_data), a genome-scale metabolic model of an organism or community that the file does not name. It holds 39 reactions and 23 genes.

reaction | equation | compartment | EC | gene rule | PMID
AALDH: Aryl alcohol dehydrogenase | NADH + Phenylacetaldehyde <-> NAD+ + Phenylethyl alcohol | cytosol | - | - | -
AIRCra: Phosphoribosylaminoimidazole carboxylase | 5-amino-1-(5-phospho-D-ribosyl)imidazole + ATP + CO2 + H2O -> 5-Carboxyamino-1-(5-phospho-D-ribosyl)imidazole + ADP + 2 H+ + Phosphate | cytosol | - | k141_11_161 | -
AIRCrb: Phosphoribosylaminoimidazole carboxymutase | 5-Carboxyamino-1-(5-phospho-D-ribosyl)imidazole -> 5-amino-1-(5-phospho-D-ribosyl)imidazole-4-carboxylate | cytosol | - | k141_11_162 | -
ALCDpp: Alcohol dehydrogenase  forward rxn  ethanol   acetaldehyde | Ethanol + Pyrroloquinoline-quinone -> Acetaldehyde + Reduced pyrroloquinoline-quinone | periplasm | - | - | -
ANSN: Anthranilate synthase (NH3) | Chorismate + Ammonia -> Anthranilate + H2O + Pyruvate | cytosol | - | k141_12_104 and k141_1_160 | -
ACLSa_1: Pyruvate acetaldehydetransferase (decarboxylating) | 2 H+ + Pyruvate + Thiamine diphosphate -> 2-(alpha-Hydroxyethyl)thiamine diphosphate + CO2 | cytosol | - | k141_1_346 and k141_1_347 | -
ACHBS2: 2-aceto-2-hydroxybutanoate synthase | 2-(alpha-Hydroxyethyl)thiamine diphosphate + 2-Oxobutanoate -> (S)-2-Aceto-2-hydroxybutanoate + H+ + Thiamine diphosphate | cytosol | - | k141_1_346 and k141_1_347 | -
PDC | 2-(alpha-Hydroxyethyl)thiamine diphosphate <-> Acetaldehyde + Thiamine diphosphate | cytosol | - | - | -
Growth: Biomass reaction | 0.000223 10-Formyltetrahydrofolate + 0.513689 L-Alanine + 0.000223 S-Adenosyl-L-methionine + 0.295792 L-Arginine + 0.241055 L-Asparagine + 0.241055 L-Aspartate + 54.1248 ATP + 0.005205 Calcium + 0.005205 Chloride + 0.000576 CoA + 0.0001 Co2+ + 0.133508 CTP + 0.000709 Copper + 0.09158 L-Cysteine + 0.026166 DATP + 0.027017 DCTP + 0.027017 DGTP + 0.026166 DTTP + 0.000223 FAD + 0.006715 Fe2+ + 0.007808 Iron (Fe3+) + 0.26316 L-Glutamine + 0.26316 L-Glutamate + 0.612638 Glycine + 0.215096 GTP + 48.6015 H2O + 0.094738 L-Histidine + 0.290529 L-Isoleucine + 0.195193 Potassium + 0.450531 L-Leucine + 0.343161 L-Lysine + 0.153686 L-Methionine + 0.008675 Magnesium + 0.000223 5,10-Methylenetetrahydrofolate + 0.000691 Manganese + 0.0001 Menaquinol 8 + 0.001831 NAD+ + 0.000447 NADP+ + 0.185265 L-Phenylalanine + 0.221055 L-Proline + 0.000223 Pyridoxal 5'-phosphate + 0.000223 Riboflavin C17H20N4O6 + 0.215792 L-Serine + 0.004338 Sulfate + 0.000223 5,6,7,8-Tetrahydrofolate + 0.000223 Thiamine diphosphate + 0.253687 L-Threonine + 0.056843 L-Tryptophan + 0.137896 L-Tyrosine + 0.1 Undecaprenyl-diphospho-N-acetylmuramoyl-(N-acetylglucosamine)-L-ala-D-glu-meso-2,6-diaminopimeloyl-D-ala-D-ala + 0.144104 UTP + 0.423162 L-Valine + 0.000341 Zinc -> 53.95 ADP + 53.95 H+ + 53.9457 Phosphate + 0.773903 Diphosphate | cytosol | - | - | -
ACLSb_1: Acetolactate synthase | 2-(alpha-Hydroxyethyl)thiamine diphosphate + Pyruvate -> (S)-2-Acetolactate + H+ + Thiamine diphosphate | cytosol | - | k141_1_346 and k141_1_347 | -
ASNN_1: L-asparaginase | L-Asparagine + H2O -> L-Aspartate + H+ + Ammonia | cytosol | - | k141_10_226 | -
CTPS1_2: CTP synthase (NH3) | ATP + Ammonia + UTP -> ADP + CTP + H+ + Phosphate | cytosol | - | k141_12_188 | -
CYSLY3: Cysteine lyase (nadph) | L-Cysteine + H+ + NADPH -> L-Alanine + Hydrogen sulfide + NADP+ | cytosol | - | k141_12_184 | -
DHPPDA_2: Diaminohydroxyphosphoribosylaminopyrimidine deaminase | 2 5 Diamino 6 hydroxy 4 5 phosphoribosylamino pyrimidine + H2O -> 5-Amino-6-(5'-phosphoribosylamino)uracil + Ammonia | cytosol | - | k141_11_278 | -
FGFT | N2-Formyl-N1-(5-phospho-D-ribosyl)glycinamide + 2 H+ + 5,6,7,8-Tetrahydrofolate -> N1-(5-Phospho-D-ribosyl)glycinamide + H2O + 5,10-Methenyltetrahydrofolate | cytosol | - | k141_11_151 | -
GLNS_1: Glutamine synthetase | ATP + L-Glutamate + Ammonia -> ADP + L-Glutamine + Phosphate | cytosol | - | k141_16_59 | -
GLUTRS_2: Glutamyl tRNA synthetase | ATP + L-Glutamate + TRNA (Glu) -> AMP + L-Glutamyl-tRNA(Glu) + Diphosphate | cytosol | - | k141_1_305 | -
GOX: Glycine oxidase | Glycine + H2O + O2 -> Glyoxylate + Hydrogen peroxide + H+ + Ammonia | cytosol | - | k141_1_220 | -
H2CO3D2: Carboxylic acid dissociation | H+ + Bicarbonate <-> Carbonic acid | cytosol | - | none (spontaneous) | -
HISTDa_1: Histidinol dehydrogenase | L-Histidinol + NAD+ -> 2 H+ + L-Histidinal + NADH | cytosol | - | k141_10_166 | -
HISTDb_1: Histidinal dehydrogenase | H2O + L-Histidinal + NAD+ -> H+ + L-Histidine + NADH | cytosol | - | k141_10_166 | -
HMBS_1: Hydroxymethylbilane synthase | H2O + 4 Porphobilinogen -> 4 H+ + Hydroxymethylbilane + 4 Ammonia | cytosol | - | - | -
MECDPDH3_syn: 2C-methyl-D-erythritol 2,4 cyclodiphosphate dehydratase (FRDX) | 2-C-methyl-D-erythritol 2,4-cyclodiphosphate + 2 Reduced ferredoxin + H+ -> 2 Oxidized ferredoxin + 1-hydroxy-2-methyl-2-(E)-butenyl 4-diphosphate + H2O | cytosol | - | k141_10_209 | -
METB2: Metb1 (rev) | O Acetyl L homoserine + L-Cysteine <-> Acetate + L-Cystathionine + H+ | cytosol | - | k141_11_170 | -
PREN: Prenyl transferase | Farnesyl diphosphate + 4 Isopentenyl diphosphate -> All-trans-Heptaprenyl diphosphate + 4 Diphosphate | cytosol | - | k141_10_44 | -
THRD_L_1: L-threonine deaminase | L-Threonine -> 2-Oxobutanoate + H+ + Ammonia | cytosol | - | k141_23_2 | -
TRPS3_1: Tryptophan synthase | C'-(3-Indolyl)-glycerol 3-phosphate -> Glyceraldehyde 3-phosphate + Indole | cytosol | - | k141_12_102 and k141_12_103 | -
TRPS2_1: Tryptophan synthase | Indole + L-Serine <-> H2O + L-Tryptophan | cytosol | - | k141_12_102 and k141_12_103 | -
araphe3: Aromatic amino acid aminotransferase phenylalanine | Indolepyruvate + L-Phenylalanine <-> Phenylpyruvate + L-Tryptophan | cytosol | - | k141_1_371 | -
araphe1: Aromatic amino acid aminotransferase phenylalanine | 4-Methyl-2-oxopentanoate + L-Phenylalanine <-> L-Leucine + Phenylpyruvate | cytosol | - | k141_1_371 | -
aratry1: Aromatic amino acid aminotransferase tryptophan | 4-Methyl-2-oxopentanoate + L-Tryptophan <-> Indolepyruvate + L-Leucine | cytosol | - | k141_1_371 | -
aratry2: Aromatic amino acid aminotransferase tryptophan | (S)-3-Methyl-2-oxopentanoate + L-Tryptophan <-> L-Isoleucine + Indolepyruvate | cytosol | - | k141_1_371 | -
araphe2: Aromatic amino acid aminotransferase phenylalanine | (S)-3-Methyl-2-oxopentanoate + L-Phenylalanine <-> L-Isoleucine + Phenylpyruvate | cytosol | - | k141_1_371 | -
aratyr2: Aromatic amino acid aminotransferase tyrosine | (S)-3-Methyl-2-oxopentanoate + L-Tyrosine <-> 3-(4-Hydroxyphenyl)pyruvate + L-Isoleucine | cytosol | - | k141_1_371 | -
aratyr1: Aromatic amino acid aminotransferase tyrosine | 4-Methyl-2-oxopentanoate + L-Tyrosine <-> 3-(4-Hydroxyphenyl)pyruvate + L-Leucine | cytosol | - | k141_1_371 | -
aratyr3: Aromatic amino acid aminotransferase tyrosine | Phenylpyruvate + L-Tyrosine <-> 3-(4-Hydroxyphenyl)pyruvate + L-Phenylalanine | cytosol | - | k141_1_371 | -
aratyr4: Aromatic amino acid aminotransferase tyrosine | Indolepyruvate + L-Tyrosine <-> 3-(4-Hydroxyphenyl)pyruvate + L-Tryptophan | cytosol | - | k141_1_371 | -
PHEOR: L-phenylalanine oxidoreductase (decarboxylating) | O2 + L-Phenylalanine -> CO2 + H2O + 2 Phenylacetamide | cytosol | - | - | -
AMID2_1: Amidase | H2O + 2 Phenylacetamide -> H+ + Ammonia + Phenylacetic acid | cytosol | - | k141_1_70 | -